Others in Escherichia coli 2785200
Subsystem of AGORA2 Escherichia coli 2785200, a genome-scale metabolic model of Escherichia coli 2785200, version 2.01. It holds 6 reactions and 8 genes.

1. Carnityl-CoA dehydratse, EC 4.2.1.149
   L-Carnitinyl-CoA <-> crotonobetainyl-CoA + H2O  (cytosol)
   Genes: EC2785200_RS02150 or WP_001295419.1

2. 2,3-dihydroxybenzoate adenylate synthase, EC 2.7.7.58
   2,3-Dihydroxybenzoate + ATP + H+ -> (2,3-Dihydroxybenzoyl)adenylate + Diphosphate  (cytosol)
   Genes: EC2785200_RS04885

3. Protein arginine iminohydrolase
   L-Arginyl-Protein + H2O + H+ <-> Ammonium + Protein L-citrulline  (cytosol)
   Genes: EC2785200_RS04520

4. NADPH protein-disulfide oxidoreductase
   NADP+ + Protein dithiol <-> H+ + NADPH + Protein disulfide  (cytosol)
   Genes: EC2785200_RS24135

5. triphosphoribosyl-dephospho-CoA synthase
   ATP + Dephospho-CoA + H+ <-> Adenine + 2-(5-triphosphoribosyl)-3-dephospho-CoA  (cytosol)
   Genes: EC2785200_RS15435 or WP_001295473.1

6. Peptide-methionine thioredoxin-disulfide S-oxidoreductase
   H2O + Peptide-L-methionine + Oxidized thioredoxin <-> Peptide-L-methionine (R)-S-oxide + Reduced thioredoxin  (cytosol)
   Genes: EC2785200_RS11710

Genes: EC2785200_RS02150, WP_001295419.1, EC2785200_RS04885, EC2785200_RS04520, EC2785200_RS24135, EC2785200_RS15435, WP_001295473.1, EC2785200_RS11710